One subsystem of Gut microbiome atlas model msp_0172, a genome-scale metabolic model of Ruthenibacterium lactatiformans (metagenomic species pangenome msp_0172): 9 reactions.
The model file names no subsystems; reactions are grouped by the subsystem or pathway that their identifiers have in BiGG, VMH, KEGG or MetaCyc, so a group may be only a fragment of its pathway.

- ATP + Pyruvate + H2CO3 <-> ADP + Phosphate + Oxaloacetate + H+ in the cytosol. Pyruvate:carbon-dioxide ligase (ADP-forming) (EC 6.4.1.1), no gene assigned.
- H2O + Acetyl-CoA + Oxaloacetate -> CoA + H+ + Citrate in the cytosol. Citrate oxaloacetate-lyase ((pro-3S)-CH2COO- -> acetyl-CoA) (EC 2.3.3.1, 2.3.3.3, 4.1.3.7), no gene assigned.
- Citrate <-> H2O + cis-Aconitate in the cytosol. citrate hydro-lyase (EC 4.2.1.3, 4.2.1.4), no gene assigned.
- Isocitrate <-> H2O + cis-Aconitate in the cytosol. isocitrate hydro-lyase (EC 4.2.1.3), no gene assigned.
- ATP + CoA + Succinate <-> ADP + Phosphate + Succinyl-CoA in the cytosol. Succinate:CoA ligase (ADP-forming) (EC 6.2.1.4, 6.2.1.5), no gene assigned.
- NAD + Isocitrate -> NADH + CO2 + 2-Oxoglutarate in the cytosol. Isocitrate:NAD+ oxidoreductase (decarboxylating) (EC 1.1.1.41, 1.1.1.286), no gene assigned.
- CoA + 2-Oxoglutarate + 2 Oxidizedferredoxin -> CO2 + 2 H+ + Succinyl-CoA + 2 Reducedferredoxin in the cytosol. 2-oxoglutarate:ferredoxin oxidoreductase (decarboxylating) (EC 1.2.7.3), no gene assigned.
- L-Malate <-> H2O + Fumarate in the cytosol. (S)-Malate hydro-lyase (EC 4.2.1.2), no gene assigned.
- Succinate + Q <-> Fumarate + QH2 in the cytosol. Succinate:ubiquinone oxidoreductase (EC 1.3.5.1), no gene assigned.

Subsystem: Citrate cycle (TCA cycle)